iMM_madrid (HelikarLab/COMO): Fatty acid oxidation (part 5 of 6)
Organism: Mus musculus
961 reactions and 84 genes.

reaction | equation | compartment | EC | gene rule | PMID
RE3154C: RE3154 | Proton + Nicotinamide Adenine Dinucleotide Phosphate - Reduced + 3-Oxo-Tetracosa-9,12,15,18-All-Cis-Tetraenoyl Coenzyme A <-> Nicotinamide Adenine Dinucleotide Phosphate + 3(S)-Hydroxy-Tetracosa-12,15,18,21-All-Cis-Tetraenoyl Coenzyme A | cytosol | - | - | -
RE3175C: RE3175 | Proton + Nicotinamide Adenine Dinucleotide Phosphate - Reduced + 3-Oxo-Tetracosa-12,15,18,21-All-Cis-Tetraenoyl Coenzyme A <-> Nicotinamide Adenine Dinucleotide Phosphate + 3(S)-Hydroxy-Tetracosa-12,15,18,21-All-Cis-Tetraenoyl Coenzyme A | cytosol | - | - | -
RE3176C: RE3176 | 3(S)-Hydroxy-Tetracosa-12,15,18,21-All-Cis-Tetraenoyl Coenzyme A <-> Water + Trans,Cis,Cis,Cis,Cis-2,12,15,18,21-Tetracosapentaenoyl Coenzyme A | cytosol | - | - | -
RE3173C: RE3173 | Proton + Nicotinamide Adenine Dinucleotide Phosphate - Reduced + Trans,Cis,Cis,Cis,Cis-2,12,15,18,21-Tetracosapentaenoyl Coenzyme A <-> Nicotinamide Adenine Dinucleotide Phosphate + 12Z,15Z,18Z,21Z-Tetracosatetraenoyl Coenzyme A | cytosol | - | - | -
HMR_0394: Palmitoyl Coenzyme A Hydrolase | Water + 12Z,15Z,18Z,21Z-Tetracosatetraenoyl Coenzyme A -> Proton + Coenzyme A + 12Z,15Z,18Z,21Z-Tetracosatetraenoic Acid | cytosol | - | Acot7 or Acot2 or Baat or Acot4 or Acot3 or Acot6 | -
RE3157X: Acyl Coenzyme A Oxidase | Oxygen + Tetracosa-6,9,12,15,18-All-Cis-Pentaenoyl Coenzyme A -> Hydrogen Peroxide + Trans-2-All-Cis-6,9,12,15,18-Tetracosahexaenoyl Coenzyme A | peroxisome | - | Acox3 or Acox2 or Acox1 | -
RE3159X: Enoyl Coenzyme A Hydratase | Water + Trans-2-All-Cis-6,9,12,15,18-Tetracosahexaenoyl Coenzyme A <-> 3(S)-Hydroxy-Tetracosa-6,9,12,15,18-All-Cis-Pentaenoyl Coenzyme A | peroxisome | - | Ehhadh | -
RE3156X: 3-Hydroxyacyl Coenzyme A Dehydrogenase | Nicotinamide Adenine Dinucleotide + 3(S)-Hydroxy-Tetracosa-6,9,12,15,18-All-Cis-Pentaenoyl Coenzyme A <-> Proton + Nicotinamide Adenine Dinucleotide - Reduced + 3-Oxo-All-Cis-6,9,12,15,18-Tetracosapentaenoyl Coenzyme A | peroxisome | - | Hsd17b4 or Ehhadh | -
RE3160R: Long-Chain-Fatty-Acid- Coenzyme A Ligase | Adenosine Triphosphate + Coenzyme A + 6Z,9Z,12Z,15Z,18Z-Tetracosapentaenoic Acid -> Adenosine Monophosphate + Diphosphate + Tetracosa-6,9,12,15,18-All-Cis-Pentaenoyl Coenzyme A | endoplasmic reticulum | - | Slc27a2 or Acsl4 or Acsl3 or Acsl1 or Acsl5 or Acsl6 | -
RE3185M | Flavin Adenine Dinucleotide Oxidized + 2(S),6-Dimethyl-Heptanoyl Coenzyme A <-> Flavin Adenine Dinucleotide Reduced + 2,6-Dimethyl-Trans-2-Heptenoyl Coenzyme A | mitochondrion | - | Acadm or Acadl or Acadsb | -
RE3193M: Enoyl Coenzyme A Hydratase | Water + 2,6-Dimethyl-Trans-2-Heptenoyl Coenzyme A <-> 3(S)-Hydroxy-2(S),6-Dimethyl-Heptanoyl Coenzyme A | mitochondrion | - | Echs1 or Hadha or Ehhadh or Hadhb | -
RE3178M: 3-Hydroxyacyl Coenzyme A Dehydrogenase | Nicotinamide Adenine Dinucleotide + 3(S)-Hydroxy-2(S),6-Dimethyl-Heptanoyl Coenzyme A <-> Proton + Nicotinamide Adenine Dinucleotide - Reduced + 3-Oxo-(2S)-Methylisocapryloyl Coenzyme A | mitochondrion | - | Hadha or Hsd17b4 or Ehhadh or Hadh or Hsd17b10 or Hadhb | -
RE3247M: Acyl Coenzyme A Oxidase | Oxygen + 25(S)-Trihydroxycoprostanoyl Coenzyme A -> Hydrogen Peroxide + 3Alpha,7Alpha,12Alpha-Trihydroxy-5Beta-Cholest-24-Enoyl Coenzyme A | mitochondrion | - | Acox1 | -
RE3247X: Acyl Coenzyme A Oxidase | Oxygen + 25(S)-Trihydroxycoprostanoyl Coenzyme A -> Hydrogen Peroxide + 3Alpha,7Alpha,12Alpha-Trihydroxy-5Beta-Cholest-24-Enoyl Coenzyme A | peroxisome | - | Acox3 or Acox2 or Acox1 | -
2MB2COAc: Transport of 2-methylcrotonoyl-CoA into cytosol | 2-Methylcrotonoyl Coenzyme A [mitochondrion] <-> 2-Methylcrotonoyl Coenzyme A [cytosol] | several | - | Dbi | -
C51CPT1: Production of tiglylcarnitine | L-Carnitine + 2-Methylcrotonoyl Coenzyme A <-> Coenzyme A + Tiglyl Carnitine | cytosol | - | Cpt1a or Cpt1b or Cpt1c | -
TIGCRNe: Transport of tiglyl carnitine into the extra cellular fluid | Tiglyl Carnitine [cytosol] -> Tiglyl Carnitine [extracellular space] | several | - | - | -
3HBCOARc: Transport of (R)-3-hydroxybutanoyl-CoA into cytosol | (R)-3-Hydroxybutanoyl Coenzyme A [mitochondrion] <-> (R)-3-Hydroxybutanoyl Coenzyme A [cytosol] | several | - | Dbi | -
C4OHc: Production of 3-hydroxybytyryl carnitinec | L-Carnitine + (R)-3-Hydroxybutanoyl Coenzyme A <-> Coenzyme A + 3-Hydroxy Butyryl Carnitine | cytosol | - | Cpt1a or Cpt1b or Cpt1c | -
BCRNe: Transport of 3-hydroxy butyryl carnitine into extra cellular space | 3-Hydroxy Butyryl Carnitine [cytosol] -> 3-Hydroxy Butyryl Carnitine [extracellular space] | several | - | - | -
DCATDc: Transport of Decanoate (n-C10:0) into the cell by diffusion | Decanoate (N-C10:0) [extracellular space] <-> Decanoate (N-C10:0) [cytosol] | several | - | Slc27a2 | -
DCATDr: Transport of Decanoate (n-C10:0) into the E.R. by diffusion | Decanoate (N-C10:0) [cytosol] <-> Decanoate (N-C10:0) [endoplasmic reticulum] | several | - | - | -
FAOXMC10OHMC10r: Fatty acid omega oxidation(MC10-->w-OHMC10)er | Proton + Nicotinamide Adenine Dinucleotide Phosphate - Reduced + Oxygen + Decanoate (N-C10:0) -> Nicotinamide Adenine Dinucleotide Phosphate + Water + W-Hydroxydecanoicacid | endoplasmic reticulum | - | Cyp4f18 and Cyp4f13 | -
OMHDEACIDTD: Transport of w-hydroxydecanoic acid by diffusion | W-Hydroxydecanoicacid [endoplasmic reticulum] <-> W-Hydroxydecanoicacid [cytosol] | several | - | - | -
FAOXOHMC10DC10c: Fatty acid omega oxidation(w-OHMC10-->DC10)c | Water + 2 Nicotinamide Adenine Dinucleotide + W-Hydroxydecanoicacid -> 3 Proton + 2 Nicotinamide Adenine Dinucleotide - Reduced + Sebacicacid | cytosol | - | Adh5 and Aldh3a2 | -
SEBACACT: Activation of sebacic acidd | Adenosine Triphosphate + Coenzyme A + Sebacicacid -> Adenosine Monophosphate + Diphosphate + Sebacoyl Coenzyme A | cytosol | - | - | -
SEBACIDTD: Transport of sebacic acid into cytosol (diffusion) | Sebacicacid [peroxisome] <-> Sebacicacid [cytosol] | several | - | - | -
DOCO13EFATP: Absorption Or Uptake of 13-Docosenoic Acid into Cells | Adenosine Triphosphate [cytosol] + Coenzyme A [cytosol] + 13-Docosenoate [extracellular space] -> Adenosine Monophosphate [cytosol] + Diphosphate [cytosol] + 13-Docosenoyl Coenzyme A [cytosol] | several | - | Slc27a1 or Slc27a2 or Slc27a3 or Slc27a4 or Slc27a5 or Slc27a6 | -
DOCOSACTDe: Uptake of docosanoic acid by cells by diffusion | Docosanoic Acid [extracellular space] <-> Docosanoic Acid [cytosol] | several | - | - | -
DOCOSACT: Activation of docosanoic acid for transport | Adenosine Triphosphate + Coenzyme A + Docosanoic Acid -> Adenosine Monophosphate + Diphosphate + Docosanoyl Coenzyme A | cytosol | - | Acsbg1 or Acsbg2 | -
HMR_2702: Carnitine O-Palmitoyltransferase | Coenzyme A + Docosanoylcarnitine <-> L-Carnitine + Docosanoyl Coenzyme A | cytosol | - | Cpt1a or Cpt1c or Cpt1b | -
C50CPT1: Production of isovalerylcarnitine | L-Carnitine + Isovaleryl Coenzyme A <-> Coenzyme A + Isovaleryl Carnitine | cytosol | - | Cpt1a or Cpt1b or Cpt1c | -
IVCRNe: Transport of isovaleryl carnitine into the extra cellular space | Isovaleryl Carnitine [cytosol] -> Isovaleryl Carnitine [extracellular space] | several | - | - | -
C81CPT1: Production of Ocetenoylcarnitine | L-Carnitine + Octenoyl Coenzyme A <-> Coenzyme A + Octenoyl Carnitine | cytosol | - | Cpt1a or Cpt1b or Cpt1c | -
C81CRNe: Transport of Octenoyl Carnitine into the Extra Cellular Space | Octenoyl Carnitine [cytosol] -> Octenoyl Carnitine [extracellular space] | several | - | - | -
FAOXC3DC: Malonylcoa->Malonylcarnitine | L-Carnitine + Malonyl Coenzyme A <-> Coenzyme A + Malonyl Carnitine | cytosol | - | Cpt1a or Cpt1b or Cpt1c | -
C3DCe: Transport of Malonyl Carnitine into Extra Cellular Space | Malonyl Carnitine [cytosol] -> Malonyl Carnitine [extracellular space] | several | - | - | -
FAOXC5C5DCc: Production of Glutaryl Carnitine | Proton + L-Carnitine + Glutaryl Coenzyme A <-> Coenzyme A + Glutaryl Carnitine | cytosol | - | Cpt1a or Cpt1b or Cpt1c | -
C5DCe: Transport of Glutaryl Carnitine into the Extra Cellular Fluid | Glutaryl Carnitine [cytosol] -> Glutaryl Carnitine [extracellular space] | several | - | - | -
FAOXC5OHc: (3-Hydroxyisovalerylcoa->3-Hydroxyisovalerylcarnitine) | L-Carnitine + 3-Hydroxyisovaleryl Coenzyme A <-> Coenzyme A + 3-Hydroxy-Isovaleryl Carnitine | cytosol | - | Cpt1a or Cpt1b or Cpt1c | -
HIVCRNe: Transport of 3-Hydroxy-Isovaleryl Carnitine into Extra Cellular Space | 3-Hydroxy-Isovaleryl Carnitine [cytosol] -> 3-Hydroxy-Isovaleryl Carnitine [extracellular space] | several | - | - | -
OCD11COACPT1_1: Transport of 11-Octadecenoyl Carnitine into the Mitochondrial Matrix | L-Carnitine + 11-Octadecenoyl Coenzyme A <-> Coenzyme A + 11-Octadecenoyl Carnitine | cytosol | - | Cpt1a or Cpt1b or Cpt1c | -
OCD11CRNCACT: Transport of 11-octadecenoyl carnitine into the mitochondrial matrix | 11-Octadecenoyl Carnitine [cytosol] <-> 11-Octadecenoyl Carnitine [mitochondrion] | several | - | Slc25a20 | -
OCTDECCPT1: Transport of Octadecenoyl Coenzyme A into Mitochondrial Matrix | L-Carnitine + Octadecenoyl Coenzyme A <-> Coenzyme A + Octadecenoyl Carnitine (Hypothetical, Position Of Double Bond Unknown) | cytosol | - | Cpt1a or Cpt1b or Cpt1c | -
OCTDECCACT: Transport of Octadecenoyl Coenzyme A into Mitochondrial Matrix | Octadecenoyl Carnitine (Hypothetical, Position Of Double Bond Unknown) [cytosol] <-> Octadecenoyl Carnitine (Hypothetical, Position Of Double Bond Unknown) [mitochondrion] | several | - | Slc25a20 | -
HMR_2602: Carnitine O-Palmitoyltransferase | Coenzyme A + Dodecanoylcarnitine <-> L-Carnitine + Lauroyl Coenzyme A | cytosol | - | Cpt1a or Cpt1c or Cpt1b | -
HMR_2608: Carnitine O-Palmitoyltransferase | Coenzyme A + Tetradecanoylcarnitine <-> L-Carnitine + Myristoyl Coenzyme A | cytosol | - | Cpt1a or Cpt1c or Cpt1b | -
HMR_2620: Carnitine O-Palmitoyltransferase | L-Carnitine + 5Z-Tetradecenoyl Coenzyme A <-> Coenzyme A + Tetradecenoylcarnitine(9) | cytosol | - | Cpt1a or Cpt1c or Cpt1b | -
HMR_2648: Carnitine O-Palmitoyltransferase | L-Carnitine + 10Z-Heptadecenoyl Coenzyme A <-> Coenzyme A + Heptadecenoylcarnitine(7) | cytosol | - | Cpt1a or Cpt1c or Cpt1b | -
HMR_2651: Carnitine O-Palmitoyltransferase | L-Carnitine + 9Z-Heptadecenoyl Coenzyme A <-> Coenzyme A + Heptadecenoylcarnitine(8) | cytosol | - | Cpt1a or Cpt1c or Cpt1b | -
VACCCPT1: Carnitine O-palmitoyltransferase | L-Carnitine + 11Z-Octadecenoyl Coenzyme A <-> Coenzyme A + Octadecenoylcarnitine(7) | cytosol | - | Cpt1a or Cpt1c or Cpt1b | -
HMR_2669: Carnitine O-Palmitoyltransferase | L-Carnitine + 7Z-Octadecenoyl Coenzyme A <-> Coenzyme A + Octadecenoylcarnitine(11) | cytosol | - | Cpt1a or Cpt1c or Cpt1b | -
HMR_2675: Carnitine O-Palmitoyltransferase | Coenzyme A + Nonadecanoylcarnitine <-> L-Carnitine + Nonadecanoyl Coenzyme A | cytosol | - | Cpt1a or Cpt1c or Cpt1b | -
HMR_0280: Palmitoyl Coenzyme A Hydrolase | Water + Nonadecanoyl Coenzyme A -> Proton + Coenzyme A + Nonadecanoic Acid | cytosol | - | Acot7 or Acot2 or Baat or Acot4 or Acot3 or Acot6 | -
HMR_2681: Carnitine O-Palmitoyltransferase | L-Carnitine + 13Z-Eicosenoyl Coenzyme A <-> Coenzyme A + Eicosenoylcarnitine(7) | cytosol | - | Cpt1a or Cpt1c or Cpt1b | -
HMR_2684: Carnitine O-Palmitoyltransferase | L-Carnitine + 11Z-Eicosenoyl Coenzyme A <-> Coenzyme A + Eicosenoylcarnitine(9) | cytosol | - | Cpt1a or Cpt1c or Cpt1b | -
HMR_2687: Carnitine O-Palmitoyltransferase | L-Carnitine + 9Z-Eicosenoyl Coenzyme A <-> Coenzyme A + Eicosenoylcarnitine(11) | cytosol | - | Cpt1a or Cpt1c or Cpt1b | -
HMR_2690: Carnitine O-Palmitoyltransferase | L-Carnitine + 8Z,11Z-Eicosadienoyl Coenzyme A <-> Coenzyme A + 8Z,11Z-Eicosadienoylcarnitine | cytosol | - | Cpt1a or Cpt1c or Cpt1b | -
HMR_2693: Carnitine O-Palmitoyltransferase | L-Carnitine + 5Z,8Z,11Z-Eicosatrienoyl Coenzyme A <-> Coenzyme A + 5Z,8Z,11Z-Eicosatrienoylcarnitine | cytosol | - | Cpt1a or Cpt1c or Cpt1b | -
HMR_2699: Carnitine O-Palmitoyltransferase | Coenzyme A + Heneicosanoylcarnitine <-> L-Carnitine + Heneicosanoyl Coenzyme A | cytosol | - | Cpt1a or Cpt1c or Cpt1b | -
HMR_0310: Palmitoyl Coenzyme A Hydrolase | Water + Heneicosanoyl Coenzyme A -> Proton + Coenzyme A + Heneicosanoic Acid | cytosol | - | Acot7 or Acot2 or Baat or Acot4 or Acot3 or Acot6 | -
HMR_2705: Carnitine O-Palmitoyltransferase | L-Carnitine + Docosenoyl Coenzyme A <-> Coenzyme A + Docosenoylcarnitine | cytosol | - | Cpt1a or Cpt1c or Cpt1b | -
HMR_2708: Carnitine O-Palmitoyltransferase | L-Carnitine + 11Z-Docosenoyl Coenzyme A <-> Coenzyme A + Docosenoylcarnitine(11) | cytosol | - | Cpt1a or Cpt1c or Cpt1b | -
HMR_2711: Carnitine O-Palmitoyltransferase | Coenzyme A + Octadecatrienoylcarnitine <-> L-Carnitine + Alpha-Linolenoyl Coenzyme A | cytosol | - | Cpt1a or Cpt1c or Cpt1b | -
HMR_2733: Carnitine O-Palmitoyltransferase | L-Carnitine + 11Z,14Z,17Z-Eicosatrienoyl Coenzyme A <-> Coenzyme A + 11Z,14Z,17Z-Eicosatrienoylcarnitine | cytosol | - | Cpt1a or Cpt1c or Cpt1b | -
HMR_2736: Carnitine O-Palmitoyltransferase | L-Carnitine + 13Z,16Z,19Z-Docosatrienoyl Coenzyme A <-> Coenzyme A + 13Z,16Z,19Z-Docosatrienoylcarnitine | cytosol | - | Cpt1a or Cpt1c or Cpt1b | -
HMR_2739: Carnitine O-Palmitoyltransferase | L-Carnitine + 10Z,13Z,16Z,19Z-Docosatetraenoyl Coenzyme A <-> Coenzyme A + 10Z,13Z,16Z,19Z-Docosatetraenoylcarnitine | cytosol | - | Cpt1a or Cpt1c or Cpt1b | -
HMR_2768: Carnitine O-Palmitoyltransferase | L-Carnitine + (11Z,14Z)-Icosadienoyl Coenzyme A <-> Coenzyme A + 11Z,14Z-Eicosadienoylcarnitine | cytosol | - | Cpt1a or Cpt1c or Cpt1b | -
HMR_2771: Carnitine O-Palmitoyltransferase | L-Carnitine + 13Z,16Z-Docosadienoyl Coenzyme A <-> Proton + Coenzyme A + 13Z,16Z-Docosadienoylcarnitine | cytosol | - | Cpt1a or Cpt1c or Cpt1b | -
FACOAE1839Z12Z15Z: Alpha-Linolenoyl-CoA hydrolase (18:3(9Z,12Z,15Z)) | Water + Alpha-Linolenoyl Coenzyme A -> Proton + Coenzyme A + Alpha-Linolenate | cytosol | 3.1.2.2 | Acot7 or Acot2 or Baat or Acot4 or Acot3 or Acot6 | -
FACOAL1832: Alpha-Linolenic acid:CoA ligase (AMP-forming) | Adenosine Triphosphate + Coenzyme A + Alpha-Linolenate -> Adenosine Monophosphate + Diphosphate + Alpha-Linolenoyl Coenzyme A | cytosol | 6.2.1.3 | Acsl1 | -
FACOAE140: Fatty-acid-CoA thioesterase (tetradecanoate) | Water + Myristoyl Coenzyme A -> Proton + Coenzyme A + Tetradecanoic Acid | cytosol | 3.1.2.2 | Acot7 or Acot2 or Baat or Acot4 or Acot3 or Acot6 | -
FACOAL140: Fatty acid  CoA ligase  tetradecanoate | Adenosine Triphosphate + Coenzyme A + Tetradecanoic Acid -> Adenosine Monophosphate + Diphosphate + Myristoyl Coenzyme A | cytosol | - | Acsl3 | -
FACOAE120: Fatty-acid-CoA thioesterase (dodecanoate) | Water + Lauroyl Coenzyme A -> Proton + Coenzyme A + Dodecanoic Acid | cytosol | 3.1.2.2 | Acot7 or Acot2 or Baat or Acot4 or Acot3 or Acot6 | -
DOCOSACTDr: Transport of Docosanoic Acid by Diffusion | Docosanoic Acid [cytosol] <-> Docosanoic Acid [endoplasmic reticulum] | several | - | - | -
FAOXC22C22DCHYr: Fatty Acid Omega Oxidation by Hydroxylases (C22->C22Dc), Endoplasmatic Reticulum | 2 Proton + 3 Nicotinamide Adenine Dinucleotide Phosphate - Reduced + 3 Oxygen + Docosanoic Acid -> 3 Nicotinamide Adenine Dinucleotide Phosphate + 4 Water + Docosanedioicacid | endoplasmic reticulum | - | Cyp4f18 and Cyp4f13 | -
DOCOSADIACTD: Transport of Docosanedioic Acid by Diffusion | Docosanedioicacid [endoplasmic reticulum] <-> Docosanedioicacid [cytosol] | several | - | - | -
DOCOSDIACTD: Excretion of Docosanedioic Acid | Docosanedioicacid [cytosol] <-> Docosanedioicacid [extracellular space] | several | - | - | -
FAOXC22OHC22r: Fatty Acid Omega Oxidation (C22->W-Ohc22), Endoplasmatic Reticulum | Nicotinamide Adenine Dinucleotide Phosphate - Reduced + Oxygen + Docosanoic Acid -> Nicotinamide Adenine Dinucleotide Phosphate + Water + W-Hydroxydocosanoicacid | endoplasmic reticulum | - | Cyp4f18 and Cyp4f13 | -
OMHDOCOSACTD: Transport of W-Hydroxydocosanoic Acid by Diffusion | W-Hydroxydocosanoicacid [endoplasmic reticulum] <-> W-Hydroxydocosanoicacid [cytosol] | several | - | - | -
FAOXOHC22C22DCc: Fatty Acid Omega Oxidation (W-Ohc22->C22Dc) | Water + 2 Nicotinamide Adenine Dinucleotide + W-Hydroxydocosanoicacid -> 2 Proton + 2 Nicotinamide Adenine Dinucleotide - Reduced + Docosanedioicacid | cytosol | - | Adh5 and Aldh3a2 | -
FAOXC16OHC16r: Fatty Acid Omega Oxidation (C16->W-Ohc16), Endoplasmatic Reticulum | Nicotinamide Adenine Dinucleotide Phosphate - Reduced + Oxygen + Hexadecanoate (N-C16:0) -> Nicotinamide Adenine Dinucleotide Phosphate + Water + Omega Hydroxy Hexadecanoate (N-C16:0) | endoplasmic reticulum | - | Cyp4f18 and Cyp4f13 | -
OMHPALTD: Transport of W-Hydroxypalmitic Acid by Diffusion | Omega Hydroxy Hexadecanoate (N-C16:0) [endoplasmic reticulum] <-> Omega Hydroxy Hexadecanoate (N-C16:0) [cytosol] | several | - | - | -
FAOXOHC16C16DCc: Fatty Acid Omega Oxidation (W-Ohc16->C16Dc) | Water + 2 Nicotinamide Adenine Dinucleotide + Omega Hydroxy Hexadecanoate (N-C16:0) -> 2 Proton + 2 Nicotinamide Adenine Dinucleotide - Reduced + Hexadecanediocacid | cytosol | - | Adh5 and Aldh3a2 | -
HEXDIACtr: Transport of Hexadecanedioc Acid by Diffusion | Hexadecanediocacid [cytosol] <-> Hexadecanediocacid [endoplasmic reticulum] | several | - | - | -
FAOXC16DCr: Fatty Acid Activation (C16Dc), Endoplasmatic Reticulum | Adenosine Triphosphate + Coenzyme A + Hexadecanediocacid -> Adenosine Monophosphate + Diphosphate + Hexadecanedioyl Coenzyme A | endoplasmic reticulum | - | Acsl5 | -
HEXDICOAACBP: Transport of Hexadecanedioyl Coa | Hexadecanedioyl Coenzyme A [endoplasmic reticulum] <-> Hexadecanedioyl Coenzyme A [cytosol] | several | - | Dbi | -
HEXDICOAACBPx: Transport of Hexadecanedioyl Coa | Hexadecanedioyl Coenzyme A [endoplasmic reticulum] -> Hexadecanedioyl Coenzyme A [peroxisome] | several | - | Dbi | -
FAOXC16DCC14DCx: Fatty Acid Beta Oxidation (C16Dc->C14Dc), Peroxisomal | Nicotinamide Adenine Dinucleotide + Coenzyme A + Oxygen + Water + Hexadecanedioyl Coenzyme A -> Proton + Nicotinamide Adenine Dinucleotide - Reduced + Acetyl Coenzyme A + Hydrogen Peroxide + Tetradecanedioyl Coenzyme A | peroxisome | - | Acox1 and Ehhadh and Hsd17b4 and Acaa1b | -
FAOXC14DCC12DCx: Fatty Acid Beta Oxidation (C14Dc->C12Dc), Peroxisomal | Nicotinamide Adenine Dinucleotide + Coenzyme A + Oxygen + Water + Tetradecanedioyl Coenzyme A -> Proton + Nicotinamide Adenine Dinucleotide - Reduced + Acetyl Coenzyme A + Hydrogen Peroxide + Dodecanedioyl Coenzyme A | peroxisome | - | Acox1 and Ehhadh and Hsd17b4 and Acaa1b | -
C12DCACOT: Thioesterification of Dodecanedioyl Coenzyme A for Release into Cytosol | Water + Dodecanedioyl Coenzyme A -> Proton + Coenzyme A + Dodecanedioic Acid | peroxisome | - | Acot8 | -
C12DCTD: Transport of Dodecanedioic Acid by Diffusion | Dodecanedioic Acid [peroxisome] <-> Dodecanedioic Acid [cytosol] | several | - | - | -
C12DCACT: Activation of Dodecanedioic Acid | Adenosine Triphosphate + Coenzyme A + Dodecanedioic Acid -> Adenosine Monophosphate + Diphosphate + Dodecanedioyl Coenzyme A | cytosol | - | - | -
FAOXC12DCC10DCx: Fatty Acid Beta Oxidation (C12Dc->C10Dc), Peroxisomal | Nicotinamide Adenine Dinucleotide + Coenzyme A + Oxygen + Water + Dodecanedioyl Coenzyme A -> Proton + Nicotinamide Adenine Dinucleotide - Reduced + Acetyl Coenzyme A + Hydrogen Peroxide + Sebacoyl Coenzyme A | peroxisome | - | Acox1 and Ehhadh and Hsd17b4 and Acaa1b | -
FAOXC10DCC8DCx: Fatty Acid Beta Oxidation (C10Dc->C8Dc) | Nicotinamide Adenine Dinucleotide + Coenzyme A + Oxygen + Water + Sebacoyl Coenzyme A -> Proton + Nicotinamide Adenine Dinucleotide - Reduced + Acetyl Coenzyme A + Hydrogen Peroxide + Suberyl Coenzyme A | peroxisome | - | Acox1 and Ehhadh and Hsd17b4 and Acaa1b | -
FAOXC8DCC6DCx: Fatty Acid Beta Oxidation (C8Dc->C6Dc), Peroxisomal | Nicotinamide Adenine Dinucleotide + Coenzyme A + Oxygen + Water + Suberyl Coenzyme A -> Proton + Nicotinamide Adenine Dinucleotide - Reduced + Acetyl Coenzyme A + Hydrogen Peroxide + Adipoyl Coenzyme A | peroxisome | - | Acox1 and Ehhadh and Hsd17b4 and Acaa1b | -
ADPCOAPTE: Thioesterification of adipoyl coA for release into cytosol | Water + Adipoyl Coenzyme A -> Proton + Coenzyme A + Adipic Acid | peroxisome | - | Acot8 | -
ADPACTD: Transport into cytosol (diffusion) | Adipic Acid [peroxisome] <-> Adipic Acid [cytosol] | several | - | - | -
ADPACDAc: Activation of adipic acid for formation of adipoyl carnitine | Adenosine Triphosphate + Coenzyme A + Adipic Acid -> Adenosine Monophosphate + Diphosphate + Adipoyl Coenzyme A | cytosol | - | - | -
FAOXC6DCC4DCx: Fatty Acid Beta Oxidation (C6Dc->C4Dc), Peroxisomal | Nicotinamide Adenine Dinucleotide + Coenzyme A + Oxygen + Water + Adipoyl Coenzyme A -> Proton + Nicotinamide Adenine Dinucleotide - Reduced + Acetyl Coenzyme A + Hydrogen Peroxide + Succinyl Coenzyme A | peroxisome | - | Acox1 and Ehhadh and Hsd17b4 and Acaa1b | -
SUCCOAPET: Thioesterification of succinyl coa for release into cytosol | Water + Succinyl Coenzyme A -> Proton + Coenzyme A + Succinate | peroxisome | 3.1.2.3 | Acot4 or Acot8 | -
3HADICOAx: Formation of 3-Hydroxy-Adipoyl Coa | Oxygen + Water + Adipoyl Coenzyme A -> Hydrogen Peroxide + 3-Hydroxy-Adipoyl Coenzyme A | peroxisome | - | (Acox1 and Ech1) or (Acox1 and Ehhadh) | -
3HADPACx: Formation of 3-Hydroxy-Adipate | Water + 3-Hydroxy-Adipoyl Coenzyme A -> Proton + Coenzyme A + 3-Hydroxy-Adipate | peroxisome | - | - | -
SBCOAACOTx: Thioesterification of suberyl coa for release into cytosol | Water + Suberyl Coenzyme A -> Proton + Coenzyme A + Suberic Acid | peroxisome | - | Acot8 | -
SUBEACTD: Transport of suberic acid into cytosol (diffusion) | Suberic Acid [peroxisome] <-> Suberic Acid [cytosol] | several | - | - | -
SUBERICACT: Activation of suberic acid for formation of suberyl carnitine | Adenosine Triphosphate + Coenzyme A + Suberic Acid -> Adenosine Monophosphate + Diphosphate + Suberyl Coenzyme A | cytosol | - | - | -
3OHSUBCOAx: Formation of 3-Hydoxy-Suberyl Coa | Oxygen + Water + Suberyl Coenzyme A -> Hydrogen Peroxide + 3-Hydoxy-Suberyl Coenzyme A | peroxisome | - | (Acox1 and Ech1) or (Acox1 and Ehhadh) | -
3OHSUBACx: Formation of 3-Hydoxy-Suberic Acid | Water + 3-Hydoxy-Suberyl Coenzyme A -> Proton + Coenzyme A + 3-Hydoxy-Suberic Acid | peroxisome | - | - | -
SEBCOAPET: Thioesterification of sebacoylcoa for release into cytosol | Water + Sebacoyl Coenzyme A -> Proton + Coenzyme A + Sebacicacid | peroxisome | - | Acot8 | -
3OHSEBCOAx: Formation of 3-Hydroxy-Sebacoyl Coa | Oxygen + Water + Sebacoyl Coenzyme A -> Hydrogen Peroxide + 3-Hydroxy-Sebacoyl Coenzyme A | peroxisome | - | (Acox1 and Ech1) or (Acox1 and Ehhadh) | -
3OHSEBACx: Formation of 3-Hydroxy-Sebacic Acid | Water + 3-Hydroxy-Sebacoyl Coenzyme A -> Proton + Coenzyme A + 3-Hydroxy-Sebacic Acid | peroxisome | - | - | -
FAOXC5C5OHm: Fatty Acid Beta Oxidation (C5->C5Oh), Mitochondrial | Water + 3-Methylbut-2-Enoyl Coenzyme A -> 3-Hydroxyisovaleryl Coenzyme A | mitochondrion | - | - | -
HIVCACBP: Transport of 3-Hydroxyisovalerylcoa from Mitochondria into the Cytosol | 3-Hydroxyisovaleryl Coenzyme A [mitochondrion] <-> 3-Hydroxyisovaleryl Coenzyme A [cytosol] | several | - | Dbi | -
GLUTCOAACBP: Transport of Glutaryl Coenzyme A from Mitochondria into Cytosol | Glutaryl Coenzyme A [mitochondrion] <-> Glutaryl Coenzyme A [cytosol] | several | - | Dbi | -
IVCOAACBP: Transport of Isovaleryl-CoA from mitochondria into cytosol | Isovaleryl Coenzyme A [mitochondrion] -> Isovaleryl Coenzyme A [cytosol] | several | - | Dbi | -
OCT11EFATP_1: Uptake of Vaccenic Acid | Adenosine Triphosphate [cytosol] + Coenzyme A [cytosol] + Vaccenic Acid [extracellular space] -> Adenosine Monophosphate [cytosol] + Diphosphate [cytosol] + 11-Octadecenoyl Coenzyme A [cytosol] | several | - | Slc27a1 or Slc27a2 or Slc27a3 or Slc27a4 or Slc27a5 or Slc27a6 | -
SUCCACT: Activation of Succinate | Adenosine Triphosphate + Coenzyme A + Succinate -> Adenosine Monophosphate + Diphosphate + Succinyl Coenzyme A | cytosol | - | - | -
TETDECA511ACc: Hydrolysis of Tetradecadienoyl Coenzyme A to Cis-5, 8-Tetradecadienoic Acid | Water + Tetradecadienoyl Coenzyme A -> Proton + Coenzyme A + Cia-5,8, Tetradecadienoic Acid | cytosol | - | - | -
TTDCEAc: Hydrolysis of Fatty Acyl Coenzyme A (14:1) | Water + Tetradecenoyl Coenzyme A (N-C14:1) -> Proton + Coenzyme A + 9E-Tetradecenoic Acid (N-C14:1) | cytosol | - | Acot3 | -
7OHOCTAc: Formation of 7-Hydroxy-Octanoate | Oxygen + Proton + Nicotinamide Adenine Dinucleotide Phosphate - Reduced + Octanoate (N-C8:0) -> Water + Nicotinamide Adenine Dinucleotide Phosphate + 7-Hydroxy-Octanoate | cytosol | - | - | -
HMR_0193: Palmitoyl Coenzyme A Hydrolase | Water + Tridecanoyl Coenzyme A -> Proton + Coenzyme A + Tridecanoic Acid | cytosol | - | Acot7 or Acot2 or Baat or Acot4 or Acot3 or Acot6 | -
HMR_0201: Palmitoyl Coenzyme A Hydrolase | Water + 9E-Tetradecenoyl Coenzyme A -> Proton + Coenzyme A + 9E-Tetradecenoic Acid (N-C14:1) | cytosol | - | Acot7 or Acot2 or Baat or Acot4 or Acot3 or Acot6 | -
HMR_0206: Palmitoyl Coenzyme A Hydrolase | Water + Cis-Myrist-7-Enoyl Coenzyme A -> Proton + Coenzyme A + 7Z-Tetradecenoic Acid | cytosol | - | Acot7 or Acot2 or Baat or Acot4 or Acot3 or Acot6 | -
HMR_0210: Palmitoyl Coenzyme A Hydrolase | Water + 5Z-Tetradecenoyl Coenzyme A -> Proton + Coenzyme A + 5Z-Tetradecenoic Acid | cytosol | - | Acot7 or Acot2 or Baat or Acot4 or Acot3 or Acot6 | -
HMR_0234: Palmitoyl Coenzyme A Hydrolase | Water + 7Z-Hexadecenoyl Coenzyme A -> Proton + Coenzyme A + 7Z-Hexadecenoic Acid | cytosol | - | Acot7 or Acot2 or Baat or Acot4 or Acot3 or Acot6 | -
HMR_0242: Palmitoyl Coenzyme A Hydrolase | Water + 10Z-Heptadecenoyl Coenzyme A -> Proton + Coenzyme A + 10Z-Heptadecenoic Acid | cytosol | - | Acot7 or Acot2 or Baat or Acot4 or Acot3 or Acot6 | -
HMR_0246: Palmitoyl Coenzyme A Hydrolase | Water + 9Z-Heptadecenoyl Coenzyme A -> Proton + Coenzyme A + 9Z-Heptadecenoic Acid | cytosol | - | Acot7 or Acot2 or Baat or Acot4 or Acot3 or Acot6 | -
HMR_0256: Palmitoyl Coenzyme A Hydrolase | Water + 13Z-Octadecenoyl Coenzyme A -> Proton + Coenzyme A + 13Z-Octadecenoic Acid | cytosol | - | Acot7 or Acot2 or Baat or Acot4 or Acot3 or Acot6 | -
HMR_0260: Palmitoyl Coenzyme A Hydrolase | Water + 11Z-Octadecenoyl Coenzyme A -> Proton + Coenzyme A + Vaccenic Acid | cytosol | - | Acot7 or Acot2 or Baat or Acot4 or Acot3 or Acot6 | -
FACOAL1812_1: Fatty-Acid- Coenzyme A Ligase | Adenosine Triphosphate + Coenzyme A + Vaccenic Acid -> Adenosine Monophosphate + Diphosphate + 11-Octadecenoyl Coenzyme A | cytosol | - | Acsl1 | -
HMR_0268: Palmitoyl Coenzyme A Hydrolase | Water + 9E-Octadecenoic Acid -> Proton + Coenzyme A + (9E)-Octadecenoic Acid | cytosol | - | Acot7 or Acot2 or Baat or Acot4 or Acot3 or Acot6 | -
FACOAL1813: Fatty-acid--CoA ligase | Adenosine Triphosphate + Coenzyme A + (9E)-Octadecenoic Acid -> Adenosine Monophosphate + Diphosphate + (2E)-Octadecenoyl Coenzyme A | cytosol | - | Acsl1 | -
HMR_0272: Palmitoyl Coenzyme A Hydrolase | Water + 7Z-Octadecenoyl Coenzyme A -> Proton + Coenzyme A + 7Z-Octadecenoic Acid | cytosol | - | Acot7 or Acot2 or Baat or Acot4 or Acot3 or Acot6 | -
HMR_0290: Palmitoyl Coenzyme A Hydrolase | Water + 13Z-Eicosenoyl Coenzyme A -> Proton + Coenzyme A + 13Z-Eicosenoic Acid | cytosol | - | Acot7 or Acot2 or Baat or Acot4 or Acot3 or Acot6 | -
HMR_0298: Palmitoyl Coenzyme A Hydrolase | Water + 9Z-Eicosenoyl Coenzyme A -> Proton + Coenzyme A + 9Z-Eicosenoic Acid | cytosol | - | Acot7 or Acot2 or Baat or Acot4 or Acot3 or Acot6 | -
HMR_0302: Palmitoyl Coenzyme A Hydrolase | Water + 8Z,11Z-Eicosadienoyl Coenzyme A -> Proton + Coenzyme A + 8Z,11Z-Eicosadienoic Acid | cytosol | - | Acot7 or Acot2 or Baat or Acot4 or Acot3 or Acot6 | -
HMR_0306: Palmitoyl Coenzyme A Hydrolase | Water + 5Z,8Z,11Z-Eicosatrienoyl Coenzyme A -> Coenzyme A + 5Z,8Z,11Z-Eicosatrienoic Acid | cytosol | - | Acot7 or Acot2 or Baat or Acot4 or Acot3 or Acot6 | -
HMR_0324: Palmitoyl Coenzyme A Hydrolase | Water + 11Z-Docosenoyl Coenzyme A -> Proton + Coenzyme A + 11Z-Docosenoic Acid | cytosol | - | Acot7 or Acot2 or Baat or Acot4 or Acot3 or Acot6 | -
HMR_0328: Palmitoyl Coenzyme A Hydrolase | Water + Tricosanoyl Coenzyme A -> Proton + Coenzyme A + Tricosanoic Acid | cytosol | - | Acot7 or Acot2 or Baat or Acot4 or Acot3 or Acot6 | -
HMR_0346: Palmitoyl Coenzyme A Hydrolase | Water + 17Z-Hexacosenoyl Coenzyme A -> Proton + Coenzyme A + 17Z-Hexacosenoic Acid | cytosol | - | Acot7 or Acot2 or Baat or Acot4 or Acot3 or Acot6 | -
HMR_0382: Palmitoyl Coenzyme A Hydrolase | Water + 11Z,14Z,17Z-Eicosatrienoyl Coenzyme A -> Proton + Coenzyme A + 11Z,14Z,17Z-Eicosatrienoic Acid | cytosol | - | Acot7 or Acot2 or Baat or Acot4 or Acot3 or Acot6 | -
HMR_0386: Palmitoyl Coenzyme A Hydrolase | Water + 13Z,16Z,19Z-Docosatrienoyl Coenzyme A -> Proton + Coenzyme A + 13Z,16Z,19Z-Docosatrienoic Acid | cytosol | - | Acot7 or Acot2 or Baat or Acot4 or Acot3 or Acot6 | -
HMR_0434: Palmitoyl Coenzyme A Hydrolase | Water + 13Z,16Z-Docosadienoyl Coenzyme A -> Proton + Coenzyme A + 13Z,16Z-Docosadienoic Acid | cytosol | - | Acot7 or Acot2 or Baat or Acot4 or Acot3 or Acot6 | -
HMR_3053: HMR 3053 | 11 Nicotinamide Adenine Dinucleotide + 11 Coenzyme A + 7 Oxygen + 11 Water + 12Z,15Z,18Z,21Z-Tetracosatetraenoyl Coenzyme A -> 11 Proton + 11 Nicotinamide Adenine Dinucleotide - Reduced + 12 Acetyl Coenzyme A + 7 Hydrogen Peroxide | peroxisome | - | - | -
HMR_3054: HMR 3054 | 11 Nicotinamide Adenine Dinucleotide + 11 Coenzyme A + 6 Oxygen + 11 Water + (9Z,12Z,15Z,18Z,21Z)-Tetracosapentaenoyl Coenzyme A -> 11 Proton + 11 Nicotinamide Adenine Dinucleotide - Reduced + 12 Acetyl Coenzyme A + 6 Hydrogen Peroxide | peroxisome | - | - | -
HMR_3055: HMR 3055 | 11 Nicotinamide Adenine Dinucleotide + 11 Coenzyme A + 11 Oxygen + 11 Water + (9Z,12Z,15Z,18Z)-Tetracosatetraenoyl Coenzyme A -> 3 Proton + 11 Nicotinamide Adenine Dinucleotide - Reduced + 12 Acetyl Coenzyme A + 11 Hydrogen Peroxide | peroxisome | - | - | -
HMR_3056: HMR 3056 | 10 Nicotinamide Adenine Dinucleotide + 10 Coenzyme A + 10 Oxygen + 10 Water + Tricosanoyl Coenzyme A -> 10 Proton + 10 Nicotinamide Adenine Dinucleotide - Reduced + 10 Acetyl Coenzyme A + 10 Hydrogen Peroxide + Propanoyl Coenzyme A | peroxisome | - | - | -
HMR_3057: Acyl Coenzyme A Oxidase | Oxygen + Hexacosanoyl Coenzyme A -> Hydrogen Peroxide + (2E)-Hexacosenoyl Coenzyme A | peroxisome | - | Acox3 or Acox1 | -
HMR_3058: Enoyl Coenzyme A Hydratase | Water + (2E)-Hexacosenoyl Coenzyme A -> 3-Hydroxyhexacosanoyl Coenzyme A | peroxisome | - | Ehhadh | -
HMR_3059: 3-Hydroxyacyl Coenzyme A Dehydrogenase | Nicotinamide Adenine Dinucleotide + 3-Hydroxyhexacosanoyl Coenzyme A -> Proton + Nicotinamide Adenine Dinucleotide - Reduced + 3-Oxohexacosyl Coenzyme A | peroxisome | - | Ehhadh or Hsd17b4 | -
ACACT9p: Acetyl CoA acyltransferase  tetracosanoyl CoA   peroxisomal | Coenzyme A + 3-Oxohexacosyl Coenzyme A -> Acetyl Coenzyme A + Tetracosanoyl Coenzyme A | peroxisome | - | Acaa1b | -
HMR_3107: Medium-Chain Acyl Coenzyme A Dehydrogenase | Flavin Adenine Dinucleotide Oxidized + Docosanoyl Coenzyme A -> Flavin Adenine Dinucleotide Reduced + (2E)-Docosenoyl Coenzyme A | mitochondrion | - | Acadvl or Acadl or Acadm or Acad9 | -
HMR_3108: Enoyl Coenzyme A Hydratase | Water + (2E)-Docosenoyl Coenzyme A -> 3-Hydroxydocosanoyl Coenzyme A | mitochondrion | - | Hadha or Echs1 | -
HMR_3109: 3-Hydroxyacyl Coenzyme A Dehydrogenase | Nicotinamide Adenine Dinucleotide + 3-Hydroxydocosanoyl Coenzyme A -> Proton + Nicotinamide Adenine Dinucleotide - Reduced + 3-Oxodocosanoyl Coenzyme A | mitochondrion | - | Hsd17b10 or Hadha or Hadh | -
HMR_3110: Acetyl Coenzyme A C-Acyltransferase | Coenzyme A + 3-Oxodocosanoyl Coenzyme A -> Acetyl Coenzyme A + Arachidoyl Coenzyme A | mitochondrion | - | Hadha or Hadhb or Acaa2 | -
HMR_3170: Medium-Chain Acyl Coenzyme A Dehydrogenase | Flavin Adenine Dinucleotide Oxidized + Heneicosanoyl Coenzyme A -> Flavin Adenine Dinucleotide Reduced + (2E)-Heneicosenoyl Coenzyme A | mitochondrion | - | Acadvl or Acadl or Acadm or Acad9 | -
HMR_3171: Enoyl Coenzyme A Hydratase | Water + (2E)-Heneicosenoyl Coenzyme A -> 3-Hydroxyheneicosanoyl Coenzyme A | mitochondrion | - | Hadha or Echs1 | -
HMR_3172: 3-Hydroxyacyl Coenzyme A Dehydrogenase | Nicotinamide Adenine Dinucleotide + 3-Hydroxyheneicosanoyl Coenzyme A -> Proton + Nicotinamide Adenine Dinucleotide - Reduced + 3-Oxoheneicosanoyl Coenzyme A | mitochondrion | - | Hsd17b10 or Hadha or Hadh | -
HMR_3173: Acetyl Coenzyme A C-Acyltransferase | Coenzyme A + 3-Oxoheneicosanoyl Coenzyme A -> Acetyl Coenzyme A + Nonadecanoyl Coenzyme A | mitochondrion | - | Hadha or Hadhb or Acaa2 | -
HMR_3174: Medium-Chain Acyl Coenzyme A Dehydrogenase | Flavin Adenine Dinucleotide Oxidized + Nonadecanoyl Coenzyme A -> Flavin Adenine Dinucleotide Reduced + (2E)-Nonadecenoyl Coenzyme A | mitochondrion | - | Acadvl or Acadl or Acadm or Acad9 | -
HMR_3175: Enoyl Coenzyme A Hydratase | Water + (2E)-Nonadecenoyl Coenzyme A -> 3-Hydroxynonadecanoyl Coenzyme A | mitochondrion | - | Hadha or Echs1 | -
HMR_3176: 3-Hydroxyacyl Coenzyme A Dehydrogenase | Nicotinamide Adenine Dinucleotide + 3-Hydroxynonadecanoyl Coenzyme A -> Proton + Nicotinamide Adenine Dinucleotide - Reduced + 3-Oxononadecanoyl Coenzyme A | mitochondrion | - | Hsd17b10 or Hadha or Hadh | -
HMR_3177: Acetyl Coenzyme A C-Acyltransferase | Coenzyme A + 3-Oxononadecanoyl Coenzyme A -> Acetyl Coenzyme A + Heptadecanoyl Coenzyme A | mitochondrion | - | Hadha or Hadhb or Acaa2 | -
HMR_3218: Medium-Chain Acyl Coenzyme A Dehydrogenase | Flavin Adenine Dinucleotide Oxidized + Docosenoyl Coenzyme A -> Flavin Adenine Dinucleotide Reduced + Trans,Cis-2,13-Docosadienoyl Coenzyme A | mitochondrion | - | Acadvl or Acadl or Acadm or Acad9 | -
HMR_3219: Enoyl Coenzyme A Hydratase | Water + Trans,Cis-2,13-Docosadienoyl Coenzyme A -> 3(S)-Hydroxy-13Cis-Docosenoyl Coenzyme A | mitochondrion | - | Hadha or Echs1 | -
HMR_3220: 3-Hydroxyacyl Coenzyme A Dehydrogenase | Nicotinamide Adenine Dinucleotide + 3(S)-Hydroxy-13Cis-Docosenoyl Coenzyme A -> Proton + Nicotinamide Adenine Dinucleotide - Reduced + 3-Oxo-13Cis-Docosenoyl Coenzyme A | mitochondrion | - | Hsd17b10 or Hadha or Hadh | -
HMR_3221: Acetyl Coenzyme A C-Acyltransferase | Coenzyme A + 3-Oxo-13Cis-Docosenoyl Coenzyme A -> Acetyl Coenzyme A + 11Z-Eicosenoyl Coenzyme A | mitochondrion | - | Hadha or Hadhb or Acaa2 | -
HMR_3222: Medium-Chain Acyl Coenzyme A Dehydrogenase | Flavin Adenine Dinucleotide Oxidized + 11Z-Eicosenoyl Coenzyme A -> Flavin Adenine Dinucleotide Reduced + Trans,Cis-2,11-Eicosadienoyl Coenzyme A | mitochondrion | - | Acadvl or Acadl or Acadm or Acad9 | -
HMR_3223: Enoyl Coenzyme A Hydratase | Water + Trans,Cis-2,11-Eicosadienoyl Coenzyme A -> 3(S)-Hydroxy-11-Cis-Eicosenoyl Coenzyme A | mitochondrion | - | Hadha or Echs1 | -
HMR_3224: 3-Hydroxyacyl Coenzyme A Dehydrogenase | Nicotinamide Adenine Dinucleotide + 3(S)-Hydroxy-11-Cis-Eicosenoyl Coenzyme A -> Proton + Nicotinamide Adenine Dinucleotide - Reduced + 3-Oxo-11-Cis-Eicosenoyl Coenzyme A | mitochondrion | - | Hsd17b10 or Hadha or Hadh | -
HMR_3225: Acetyl Coenzyme A C-Acyltransferase | Coenzyme A + 3-Oxo-11-Cis-Eicosenoyl Coenzyme A -> Acetyl Coenzyme A + Octadecenoyl Coenzyme A (N-C18:1 Coenzyme A) | mitochondrion | - | Hadha or Hadhb or Acaa2 | -
HMR_3240: Medium-Chain Acyl Coenzyme A Dehydrogenase | Flavin Adenine Dinucleotide Oxidized + 13Z-Eicosenoyl Coenzyme A -> Flavin Adenine Dinucleotide Reduced + Trans,Cis-2,13-Eicosadienoyl Coenzyme A | mitochondrion | - | Acadvl or Acadl or Acadm or Acad9 | -
HMR_3241: Enoyl Coenzyme A Hydratase | Water + Trans,Cis-2,13-Eicosadienoyl Coenzyme A -> 3(S)-Hydroxy-13-Cis-Eicosenoyl Coenzyme A | mitochondrion | - | Hadha or Echs1 | -
HMR_3242: 3-Hydroxyacyl Coenzyme A Dehydrogenase | Nicotinamide Adenine Dinucleotide + 3(S)-Hydroxy-13-Cis-Eicosenoyl Coenzyme A -> Proton + Nicotinamide Adenine Dinucleotide - Reduced + 3-Oxo-13-Cis-Eicosenoyl Coenzyme A | mitochondrion | - | Hsd17b10 or Hadha or Hadh | -
HMR_3243: Acetyl Coenzyme A C-Acyltransferase | Coenzyme A + 3-Oxo-13-Cis-Eicosenoyl Coenzyme A -> Acetyl Coenzyme A + 11Z-Octadecenoyl Coenzyme A | mitochondrion | - | Hadha or Hadhb or Acaa2 | -
HMR_3244: Medium-Chain Acyl Coenzyme A Dehydrogenase | Flavin Adenine Dinucleotide Oxidized + 11Z-Octadecenoyl Coenzyme A -> Flavin Adenine Dinucleotide Reduced + Trans,Cis-Octadeca-2,11-Dienoyl Coenzyme A | mitochondrion | - | Acadvl or Acadl or Acadm or Acad9 | -
HMR_3245: Enoyl Coenzyme A Hydratase | Water + Trans,Cis-Octadeca-2,11-Dienoyl Coenzyme A -> (S)-3-Hydroxy-11-Cis-Octadecenoyl Coenzyme A | mitochondrion | - | Hadha or Echs1 | -
HMR_3246: 3-Hydroxyacyl Coenzyme A Dehydrogenase | Nicotinamide Adenine Dinucleotide + (S)-3-Hydroxy-11-Cis-Octadecenoyl Coenzyme A -> Proton + Nicotinamide Adenine Dinucleotide - Reduced + 3-Oxo-11-Cis-Octadecenoyl Coenzyme A | mitochondrion | - | Hsd17b10 or Hadha or Hadh | -